Nucleotide interconversion in Clostridium sp. M62/1
Subsystem of Clostridium sp M62/1 (cgj-tang/MAMBO_MCMC_run), a genome-scale metabolic model of Clostridium sp. M62/1. It holds 10 reactions and 11 genes.
The model file names no subsystems; reactions are grouped by the subsystem or pathway that their identifiers have in BiGG, VMH, KEGG or MetaCyc, so a group may be only a fragment of its pathway.

- AMP + dTTP ⇌ ADP + dTDP in the cytosol. adenylate kinase (dTTP), encoded by 411486.3.peg.2272.
- AMP + dUTP ⇌ ADP + dUDP in the cytosol. adenylate kinase (dUTP), encoded by 411486.3.peg.2272.
- ATP + dUMP ⇌ ADP + dUDP in the cytosol. ATP:dUMP phosphotransferase (EC 3.2.1.18), encoded by 0000000.0.peg.2022.
- AMP + CTP ⇌ ADP + CDP in the cytosol. adenylate kinase (CTP), encoded by 411486.3.peg.2272.
- AMP + dATP ⇌ ADP + dADP in the cytosol. adenylate kinase (dATP), encoded by 411486.3.peg.2272.
- AMP + dCTP ⇌ ADP + dCDP in the cytosol. adenylate kinase (dCTP), encoded by 411486.3.peg.2272.
- AMP + dGTP ⇌ ADP + dGDP in the cytosol. adenylate kinase (dGTP), encoded by 411486.3.peg.2272.
- Cytidine + ITP(3-) → CMP + proton + IDP(3-) in the cytosol. ITPcytidine 5-phosphotransferase (EC 2.7.4.14), encoded by 0000000.0.peg.2332 or (0000000.0.peg.2537 and 0000000.0.peg.3584) or (0000000.0.peg.304 and 0000000.0.peg.952) or 0000000.0.peg.3286 or 0000000.0.peg.47 or 0000000.0.peg.864.
- Cytidine + UTP → CMP + proton + UDP in the cytosol. UTPcytidine 5-phosphotransferase (EC 2.7.1.48), encoded by 0000000.0.peg.337.
- AMP + UTP ⇌ ADP + UDP in the cytosol. Uridine triphosphate:AMP phosphotransferase (EC 2.7.4.10), encoded by 411486.3.peg.2272.

Genes: 411486.3.peg.2272, 0000000.0.peg.2332, 0000000.0.peg.2537, 0000000.0.peg.3584, 0000000.0.peg.304, 0000000.0.peg.952, 0000000.0.peg.3286, 0000000.0.peg.47, 0000000.0.peg.864, 0000000.0.peg.337, 0000000.0.peg.2022